Path2Models BMID000000141444: Inositol phosphate metabolism
Organism: Bacteroides fragilis (strain ATCC 25285 / NCTC 9343)
4 reactions and 2 genes.
The model assigns no subsystems; reactions are grouped by the KEGG pathway of their KEGG reaction, so a group may be only a fragment of its pathway. Arrows are two-way because the pipeline did not curate directions.

- glycerone phosphate ⇌ D-glyceraldehyde 3-phosphate in the intracellular. D-glyceraldehyde-3-phosphate aldose-ketose-isomerase (EC 5.3.1.1), encoded by BF3729.
- H2O + 1D-myo-inositol 3-phosphate(2-) ⇌ myo-inositol + phosphate in the intracellular. 1D-myo-Inositol 3-phosphate phosphohydrolase (EC 3.1.3.25), encoded by BF4187.
- H2O + 1D-myo-inositol 4-phosphate(2-) ⇌ myo-inositol + phosphate in the intracellular. 1D-myo-Inositol 4-phosphate phosphohydrolase (EC 3.1.3.25), encoded by BF4187.
- H2O + 1D-myo-inositol 1-phosphate(2-) ⇌ myo-inositol + phosphate in the intracellular. 1D-myo-Inositol 1-phosphate phosphohydrolase (EC 3.1.3.25), encoded by BF4187.

Genes: BF3729, BF4187